One subsystem of No description (dengxiao01/model_contorl), a genome-scale metabolic model of Salinibacter ruber DSM 13855: 5 reactions and 6 genes.
The model file names no subsystems; reactions are grouped by the subsystem or pathway that their identifiers have in BiGG, VMH, KEGG or MetaCyc, so a group may be only a fragment of its pathway.

reaction | equation | compartment | EC | gene rule | PMID
mnxr192558 | L-aspartate + carbamoyl phosphate <=> H(+) + N-carbamoyl-L-aspartate + phosphate | generic compartment 1 | 2.1.3.2 | pyrB;SRU_1334 | -
mnxr192666 | IMP + GTP + L-aspartate + 2 H(+) <=> GDP + N6-(1,2-Dicarboxyethyl)-AMP + phosphate | generic compartment 1 | 6.3.4.4 | purA;SRU_1827 | -
mnxr165854 | N(2)-formyl-N(1)-(5-phospho-beta-D-ribosyl)glycinamide + L-glutamine + ATP + H2O <=> 2-formamido-N(1)-(5-O-phospho-beta-D-ribosyl)acetamidine + H(+) + ADP + L-glutamate + phosphate | generic compartment 1 | 6.3.5.3 | purL;SRU_2656 or purQ;SRU_0521 | -
mnxr188149 | GMP + diphosphate + 2 H(+) + AMP + L-glutamate <=> XMP + L-glutamine + ATP + H2O | generic compartment 1 | 6.3.5.2 | guaA;SRU_2075 | -
mnxr190850 | UTP + L-glutamine + ATP + H2O <=> CTP + 2 H(+) + ADP + L-glutamate + phosphate | generic compartment 1 | 6.3.4.2 | pyrG;SRU_0550 | -

Genes: purL;SRU_2656, purQ;SRU_0521, guaA;SRU_2075, pyrG;SRU_0550, pyrB;SRU_1334, purA;SRU_1827

Subsystem: Purine and Pyrimidine Biosynthesis